One subsystem of SRR9222392.asm1 (Gibbons-Lab/2021_microbiome_course_data), a genome-scale metabolic model of an organism or community that the file does not name: 15 reactions and 16 genes.
The model file names no subsystems; reactions are grouped by the subsystem or pathway that their identifiers have in BiGG, VMH, KEGG or MetaCyc, so a group may be only a fragment of its pathway.

1. 3-sulfino-alanine transaminase (irreversible), EC 2.6.1.1
   3-Sulfino-L-alanine + 2-Oxoglutarate + H+ ⇌ 3-Sulfinopyruvate + L-Glutamate  (cytosol)
   Genes: k79_467_16
   MetaNetX MNXR94980

2. Alanyl aminopeptidase (cys-gly), EC 3.4.11.1, 3.4.11.2, 3.4.11.23, 3.4.13.-, 3.4.13.18
   Cys Gly + H2O → L-Cysteine + Glycine  (cytosol)
   Genes: k79_224_18 or k79_339_37 or k79_518_34 or k79_884_41 or (k79_842_57 and k79_862_52 and k79_884_41)
   Rhea 28783, 28784; KEGG R00899; MetaNetX MNXR95828

3. Cysteine Desulfhydrase, EC 4.4.1.1, 4.4.1.28, 4.4.1.8
   L-Cysteine + H2O → Hydrogen sulfide + Ammonium + Pyruvate  (cytosol)
   Genes: k79_286_8
   Rhea 24931, 24932; KEGG R00782; MetaNetX MNXR96994

4. Cysteine synthase, EC 2.5.1.47, 2.5.1.65
   O-Acetyl-L-serine + Hydrogen sulfide → Acetate + L-Cysteine + H+  (cytosol)
   Genes: k79_878_43 or k79_878_58
   Rhea 14829, 14830; KEGG R00897; MetaNetX MNXR97007

5. Cysteine desulfurase
   L-Cysteine ⇌ L-Alanine + Sulfur  (cytosol)
   Genes: k79_518_34
   MetaNetX MNXR138195

6. Cysteine transaminase, EC 2.6.1.1, 2.6.1.3
   2-Oxoglutarate + L-Cysteine → L-Glutamate + Mercaptopyruvate  (cytosol)
   Genes: k79_286_8 or k79_467_16
   Rhea 17441, 17442; KEGG R00895, R00896; MetaNetX MNXR96990

7. Cysteine synthase, EC 2.5.1.47, 2.5.1.65
   O-Acetyl-L-serine + Hydrogen sulfide → Acetate + L-Cysteine + H+  (cytosol)
   Genes: k79_878_43 or k79_878_58
   Rhea 14829, 14830; KEGG R00897; MetaNetX MNXR97007

8. ASPA2
   3-Sulfino-L-alanine + 2-Oxoglutarate + H+ → 3-Sulfinopyruvate + L-Glutamate  (cytosol)
   Genes: k79_286_8

9. Phosphoadenylyl-sulfate reductase (thioredoxin), EC 1.8.4.8
   3'-Phosphoadenylyl sulfate + Reduced thioredoxin → 2 H+ + Adenosine 3',5'-bisphosphate + Sulfite + Oxidized thioredoxin  (cytosol)
   Genes: k79_611_102 or k79_755_9
   KEGG R02021; MetaNetX MNXR102376

10. 3',5'-bisphosphate nucleotidase, EC 3.1.3.7, 3.1.3.97
   H2O + Adenosine 3',5'-bisphosphate → AMP + Phosphate  (cytosol)
   Genes: k79_568_1
   Rhea 10040, 10041; KEGG R00188; MetaNetX MNXR96321

11. Sulfite reductase (NADPH2), EC 1.8.1.2
   5 H+ + 3 Nicotinamide adenine dinucleotide phosphate - reduced + Sulfite → 3 H2O + Hydrogen sulfide + 3 Nicotinamide adenine dinucleotide phosphate  (cytosol)
   Genes: k79_645_22 and k79_868_67
   Rhea 13801, 13802; KEGG R00858; MetaNetX MNXR104650

12. Serine O-acetyltransferase, EC 2.3.1.30
   Acetyl-CoA + L-Serine ⇌ O-Acetyl-L-serine + Coenzyme A  (cytosol)
   Genes: k79_80_23
   Rhea 24560, 24561; KEGG R00586; MetaNetX MNXR104275

13. Cysteine synthase  Thiosulfate, EC 2.5.1.47, 2.5.1.49, 4.2.99.8
   O-Acetyl-L-serine + Reduced thioredoxin + Thiosulfate → Acetate + L-Cysteine + H+ + Sulfite + Oxidized thioredoxin  (cytosol)
   Genes: k79_878_43 or k79_878_58
   KEGG R04859; MetaNetX MNXR95636

14. O-acetyl-L-serine sulfhydrylase, EC 2.5.1.47
   O-Acetyl-L-serine + Thiosulfate → Acetate + S-Sulfo-L-cysteine  (cytosol)
   Genes: k79_878_43 or k79_878_58
   Rhea 30891, 30892; KEGG R03132; MetaNetX MNXR95415

15. S-sulfo-L-cysteine sulfite lyase
   2 Reduced glutathione + S-Sulfo-L-cysteine → L-Cysteine + Oxidized glutathione + H+ + Sulfite  (cytosol)
   MetaNetX MNXR104299

Subsystem: Cysteine Metabolism